Organism: Saccharomyces cerevisiae
Category: Metabolic

Description
The biosynthesis of cardiolipin (CL) begins in the endoplasmic reticulum. Glycerone phosphate interacts with an NADPH resulting in the release of NADP and glycerol 3-phosphate. Glycerol 3-phosphate reacts with glycerol-3-phosphate O-acyltransferase resulting in the release of 1-acyl-sn-glycerol 3-phosphate (lysophosphatidic acid or LysoPA). The resulting compound reacts with an acyl-CoA via lysophosphatidate acyltransferase, resulting in the release of a phosphatidic acid (PA or 1,2-diacyl-sn-glycerol 3-phosphate). Phosphatidic acid is transported to the mitochondrial outer membrane. Once in, it gets transported into the mitochondrial inner membrane. The phosphatidic acid reacts with cytidine triphosphate through a phosphatidate cytidyltransferase resulting in the release of a CDP-diacylglycerol (CDP-DG). The resulting compound reacts with a glycerol 3-phosphate through a CDP-diacylglycerol-glycerol-3-phosphate 3-phosphatidyltransferase resulting in the release of cytidine monophosphate and phosphatidylglycerophosphate (PGP). PGP reacts with phosphatidylglycerophosphatase GEP4 resulting in the release of phosphatidylglycerol (PG). PG reacts with a CDP-DG through a cardiolipin synthase resulting in the release of CL and cytidine monophosphate. Cardiolipin remodelling begins with the removal of an acyl chain to form 1-monolysocardiolipin (1-MLCL) via the lipase Cld1p. This is followed by the enzyme Taz1p transferring an acyl chain from a phospholipid (e.g. phosphatidylcholine) to reform cardiolipin.

Proteins
Glycerol-3-phosphate O-acyltransferase 2 (GPT2, P36148); Glycerol-3-phosphate O-acyltransferase 1 (SCT1, P32784); acyl-CoA:lyso-phospholipid acyltransferase (ALE1, Q08548); Probable 1-acyl-sn-glycerol-3-phosphate acyltransferase (SLC1, P33333); Lipase 4 (TGL4, P36165); Lysophosphatidic acid:oleoyl-CoA acyltransferase 1 (LOA1, Q06508); Lipase 5 (TGL5, Q12043); CDP-diacylglycerol--glycerol-3-phosphate 3-phosphatidyltransferase (PGS1, P25578); Phosphatidate cytidylyltransferase, mitochondrial (TAM41, P53230); Phosphatidylglycerophosphatase GEP4, mitochondrial (GEP4, P38812); Protein UPS1, mitochondrial (UPS1, Q05776); Mitochondrial distribution and morphology protein 34 (MDM34, P53083); Phosphatidate cytidylyltransferase (CDS1, P38221); Mitochondrial distribution and morphology protein 35 (MDM35, O60200); Maintenance of mitochondrial morphology protein 1 (MMM1, P41800); Mitochondrial distribution and morphology protein 10 (MDM10, P18409); Mitochondrial distribution and morphology protein 12 (MDM12, Q92328); Cardiolipin synthase (CMP-forming) (CRD1, Q07560); lipase Cldp1 (CENPK1137D_3078, N1P9W4); transacylase Taz1p (CENPK1137D_1833, N1NWI7)

Metabolites
(2E)-Hexadecenoyl-CoA; 1-MLCL(0:0/16:0/16:0/16:0); 1-palmitoylglycerol 3-phosphate; 2-MLCL(16:0/16:0/16:0/0:0); CDP-DG(14:1(11Z)/15:1(9Z)); CDP-DG(15:1(11Z)/22:1(9Z)); CL(14:1(11Z)/15:1(9Z)/15:1(11Z)/22:1(9Z)); Coenzyme A; Cytidine monophosphate; Cytidine triphosphate; Glycerol 3-phosphate; Glycerone phosphate; Hydrogen Ion; NADP; NADPH; PA(14:1(11Z)/15:1(9Z)); PG(16:0/16:0); PGP(16:0/16:0); Palmityl-CoA; Phosphate; Pyrophosphate; Water

Reactions and transport
1. Hydrogen Ion + Glycerone phosphate + NADPH => NADP + Glycerol 3-phosphate
2. (2E)-Hexadecenoyl-CoA + Glycerol 3-phosphate => Coenzyme A + 1-palmitoylglycerol 3-phosphate; catalyst: Glycerol-3-phosphate O-acyltransferase (GPT2, SCT1)
3. Palmityl-CoA + 1-palmitoylglycerol 3-phosphate => Coenzyme A + PA(14:1(11Z)/15:1(9Z)); catalyst: oleoyl-CoA: lysophosphatidate acyltransferase (LOA1, ALE1, TGL4, SLC1, TGL5)
4. Transport: PA(14:1(11Z)/15:1(9Z)) [Mitochondrial Outer Membrane] => PA(14:1(11Z)/15:1(9Z)) [Inner Membrane]; transporter: Ups1/Mdm35p heterodimer (UPS1, MDM35)
5. Transport: PA(14:1(11Z)/15:1(9Z)) [Endoplasmic Reticulum] => PA(14:1(11Z)/15:1(9Z)) [Mitochondrial Outer Membrane]; transporter: ERMES COMPLEX (MMM1, MDM12, MDM10, MDM34)
6. PA(14:1(11Z)/15:1(9Z)) + Cytidine triphosphate + Hydrogen Ion => CDP-DG(14:1(11Z)/15:1(9Z)) + Pyrophosphate; catalyst: Phosphatidate cytidylyltransferase (CDS1, TAM41); EC 2.7.7.41
7. CDP-DG(14:1(11Z)/15:1(9Z)) + Glycerol 3-phosphate => Cytidine monophosphate + PGP(16:0/16:0) + Hydrogen Ion; catalyst: CDP-diacylglycerol--glycerol-3-phosphate 3-phosphatidyltransferase (PGS1); EC 2.7.8.5
8. Water + PGP(16:0/16:0) => PG(16:0/16:0) + Phosphate; catalyst: Phosphatidylglycerophosphatase GEP4, mitochondrial (GEP4); EC 3.1.3.27
9. PG(16:0/16:0) + CDP-DG(15:1(11Z)/22:1(9Z)) => Cytidine monophosphate + Hydrogen Ion + CL(14:1(11Z)/15:1(9Z)/15:1(11Z)/22:1(9Z)); catalyst: Cardiolipin synthase (CMP-forming) (CRD1); EC 2.7.8.41
10. CL(14:1(11Z)/15:1(9Z)/15:1(11Z)/22:1(9Z)) => CL(14:1(11Z)/15:1(9Z)/15:1(11Z)/22:1(9Z)) (the change is not specified)
11. CL(14:1(11Z)/15:1(9Z)/15:1(11Z)/22:1(9Z)) => 1-MLCL(0:0/16:0/16:0/16:0); catalyst: lipase Cldp1 (CENPK1137D_3078)
12. 1-MLCL(0:0/16:0/16:0/16:0) => 2-MLCL(16:0/16:0/16:0/0:0)
13. 2-MLCL(16:0/16:0/16:0/0:0) => 2-MLCL(16:0/16:0/16:0/0:0) (the change is not specified)
14. 2-MLCL(16:0/16:0/16:0/0:0) => CL(14:1(11Z)/15:1(9Z)/15:1(11Z)/22:1(9Z)); catalyst: transacylase Taz1p (CENPK1137D_1833)

Pathway: Cardiolipin Biosynthesis CL(14:1(11Z)/15:1(9Z)/15:1(11Z)/22:1(9Z)) (SMP0009033, PW009891)